Glycine, serine and threonine metabolism in an organism or community that the file does not name
Subsystem of ST32122_grampos_2022gapclosed (jeremymchacon/comets_protocols), a genome-scale metabolic model of an organism or community that the file does not name. It holds 8 reactions and 9 genes.
The model file names no subsystems; reactions are grouped by the subsystem or pathway that their identifiers have in BiGG, VMH, KEGG or MetaCyc, so a group may be only a fragment of its pathway.

reaction | equation | compartment | EC | gene rule | PMID
Betaine-aldehyde dehydrogenase | Betaine aldehyde + H2O + NAD+ → Glycine betaine + 2 H+ + NADH | cytosol | 1.2.1.8 | G_ST2767713725 or ST2767720591 | -
Betaine-homocysteine S-methyltransferase | Glycine betaine + L-Homocysteine → L-Methionine + N,N-Dimethylglycine | cytosol | 2.1.1.5 | - | -
DMGDH | FAD + H2O + N,N-Dimethylglycine ⇌ FADH2 + Formaldehyde + Sarcosine | cytosol | - | - | -
L-cysteine | Hydrogen sulfide + L-Serine → L-Cysteine + H2O | cytosol | 4.2.1.22 | ST2767721977 | -
Glycine-cleavage complex | Glycine + H+ + Lipoylprotein → CO2 + S Aminomethyldihydrolipoylprotein | cytosol | 1.4.4.2 | G_ST2767719522 or ST2767720634 | -
Dihydrolipoamide dehydrogenase | NAD+ + Dihydrolipoyl carrier protein LarG → H+ + NADH + Lipoyl carrier protein LarG | cytosol | - | ST2767712627 | -
2-Oxobutanoate dehydrogenase, cytosolic | 2-Oxobutanoate + CoA + NAD+ → CO2 + NADH + Propanoyl-CoA | cytosol | - | G_ST2767717461 and ST2767717463 | -
SER AL | L-Serine → H+ + Pyruvate + Ammonia | cytosol | 4.3.1.19 | ST2767712915 | -

Genes: G_ST2767713725, ST2767720591, ST2767721977, G_ST2767719522, ST2767720634, ST2767712627, G_ST2767717461, ST2767717463, ST2767712915